KBase model GCF_000013765.1: Sulfur metabolism
Organism: Shewanella denitrificans OS217
4 reactions and 4 genes.
The model file names no subsystems; reactions are grouped by the subsystem or pathway that their identifiers have in BiGG, VMH, KEGG or MetaCyc, so a group may be only a fragment of its pathway.

1. AMP,sulfite:thioredoxin-disulfide oxidoreductase(adenosine-5'-phosphosulfate-forming) (rxn05256_c0), EC 1.8.4.10
   APS + trdrd => AMP + H+ + Sulfite + trdox  (cytosol)
   Genes: SDEN_RS04855
   KEGG R07176

2. thiosulfate:cyanide sulfurtranserase (rxn01416_c0), EC 2.8.1.1
   HCN + H2S2O3 <=> H+ + Sulfite + Thiocyanate  (cytosol)
   Genes: SDEN_RS18800
   KEGG R01931

3. hydrogen-sulfide:NADP+ oxidoreductase (rxn00623_c0), EC 1.8.1.2, 1.8.2.2
   3 H2O + 3 NADP + H2S <=> 3 NADPH + 3 H+ + Sulfite  (cytosol)
   Genes: SDEN_RS04845 and SDEN_RS04850
   KEGG R00858

4. adenosine 3',5'-bisphosphate,sulfite:oxidized-thioredoxin oxidoreductase (3'-phosphoadenosine-5'-phosphosulfate -forming) (rxn05239_c0), EC 1.8.4.8
   3-phosphoadenylylsulfate + trdrd => Adenosine 3-5-bisphosphate + H+ + Sulfite + trdox  (cytosol)
   Genes: SDEN_RS04855
   KEGG R02021